# Cardiolipin Biosynthesis CL(a-13:0/16:0/i-24:0/a-25:0) (SMP0685214)

Organism: Rattus norvegicus
Category: Metabolite Pathway / Metabolic
Propagated by homology from SMP0234876

## Summary
Cardiolipin (CL) is an important component of the inner mitochondrial membrane where it constitutes about 20% of the total lipid composition. It is essential for the optimal function of numerous enzymes that are involved in mitochondrial energy metabolism (Wikipedia). Cardiolipin biosynthesis occurs mainly in the mitochondria, but there also exists an alternative synthesis route for CDP-diacylglycerol that takes place in the endoplasmic reticulum. This second route may supplement this pathway. All membrane-localized enzymes are coloured dark green in the image. First, dihydroxyacetone phosphate (or glycerone phosphate) from glycolysis is used by the cytosolic enzyme glycerol-3-phosphate dehydrogenase [NAD(+)] to synthesize sn-glycerol 3-phosphate. Second, the mitochondrial outer membrane enzyme glycerol-3-phosphate acyltransferase esterifies an acyl-group to the sn-1 position of sn-glycerol 3-phosphate to form 1-acyl-sn-glycerol 3-phosphate (lysophosphatidic acid or LPA). Third, the enzyme 1-acyl-sn-glycerol-3-phosphate acyltransferase converts LPA into phosphatidic acid (PA or 1,2-diacyl-sn-glycerol 3-phosphate) by esterifying an acyl-group to the sn-2 position of the glycerol backbone. PA is then transferred to the inner mitochondrial membrane to continue cardiolipin synthesis. Fourth, magnesium-dependent phosphatidate cytidylyltransferase catalyzes the conversion of PA into CDP-diacylglycerol. Fifth, CDP-diacylglycerol--glycerol-3-phosphate 3-phosphatidyltransferase synthesizes phosphatidylglycerophosphate (PGP). Sixth, phosphatidylglycerophosphatase and protein-tyrosine phosphatase dephosphorylates PGP to form phosphatidylglycerol (PG). Last, cardiolipin synthase catalyzes the synthesis of cardiolipin by transferring a phosphatidyl group from a second CDP-diacylglycerol to PG. It requires a divalent metal cation cofactor.

## References
PMID 15057822, PMID 22673903, PMID 15489334, PMID 15632090